filtered-Reactions.tbl (DriesClose/Validation-PaRMMoSaHN): histamine degradation
Organism: an organism or community that the file does not name
22 reactions and 5 genes.

- H2O + NADP + 2,5-Dioxopentanoate <=> 2 H+ + 2-Oxoglutarate + NADPH in the cytosol. 2,5-dioxopentanoate:NADP+ 5-oxidoreductase (EC 1.2.1.26), encoded by HFBJIN_04055 or HFBJIN_10130 or HFBJIN_11770 or HFBJIN_13430 or HFBJIN_25270. KEGG R00264; MetaNetX MNXR106443.
- H2O + NAD + Acetaldehyde => 2 H+ + NADH + Acetate in the cytosol. Acetaldehyde:NAD+ oxidoreductase (EC 1.2.1.5), encoded by HFBJIN_04055 or HFBJIN_10130 or HFBJIN_11770 or HFBJIN_13430 or HFBJIN_25270. KEGG R00710; MetaNetX MNXR95749.
- 2 H+ + NADH + beta-Alanine <=> H2O + NAD + 3-Aminopropanal in the cytosol. 3-aminopropanal:NAD+ oxidoreductase (EC 1.2.1.19, 1.5.1.35), encoded by HFBJIN_04055 or HFBJIN_10130 or HFBJIN_11770 or HFBJIN_13430 or HFBJIN_25270. KEGG R00904; MetaNetX MNXR95748.
- H2O + NAD + D-Glyceraldehyde => 2 H+ + NADH + Glycerate in the cytosol. D-Glyceraldehyde:NAD+ oxidoreductase (EC 1.2.1.3, 1.1.1.70), encoded by HFBJIN_04055 or HFBJIN_10130 or HFBJIN_11770 or HFBJIN_13430 or HFBJIN_25270. KEGG R01752; MetaNetX MNXR100310.
- H2O + NADP + 4-Aminobutanal => 2 H+ + NADPH + GABA in the cytosol. 4-Aminobutyraldehyde:NAD+ oxidoreductase (EC 1.2.1.3, 1.1.1.70), encoded by HFBJIN_04055 or HFBJIN_10130 or HFBJIN_11770 or HFBJIN_13430 or HFBJIN_25270. KEGG R01986; MetaNetX MNXR94991.
- H2O + NAD + 4-Aminobutanal => 2 H+ + NADH + GABA in the cytosol. 4-aminobutanal:NAD+ 1-oxidoreductase (EC 1.2.1.19, 1.5.1.35), encoded by HFBJIN_04055 or HFBJIN_10130 or HFBJIN_11770 or HFBJIN_13430 or HFBJIN_25270. KEGG R02549; MetaNetX MNXR95191.
- H2O + NAD + Indoleacetaldehyde <=> 2 H+ + NADH + Indoleacetate in the cytosol. Indole-3-acetaldehyde:NAD+ oxidoreductase (EC 1.2.1.3, 1.1.1.70), encoded by HFBJIN_04055 or HFBJIN_10130 or HFBJIN_11770 or HFBJIN_13430 or HFBJIN_25270. KEGG R02678; MetaNetX MNXR95744.
- H2O + NAD + 2-Propyn-1-al <=> 2 H+ + NADH + Propynoate in the cytosol. 2-Propyn-1-al:NAD+ oxidoreductase (EC 1.2.1.3, 1.1.1.70), encoded by HFBJIN_04055 or HFBJIN_10130 or HFBJIN_11770 or HFBJIN_13430 or HFBJIN_25270. KEGG R02940; MetaNetX MNXR107839.
- 2 H2O + NAD + Glucurone => 3 H+ + NADH + D-Glucarate in the cytosol. D-Glucuronolactone:NAD+ oxidoreductase (EC 1.2.1.3, 1.1.1.70), encoded by HFBJIN_04055 or HFBJIN_10130 or HFBJIN_11770 or HFBJIN_13430 or HFBJIN_25270. KEGG R02957; MetaNetX MNXR95753.
- H2O + NAD + 4-Trimethylammoniobutanal <=> 2 H+ + NADH + gamma-butyrobetaine in the cytosol. 4-Trimethylammoniobutanal:NAD+ 1-oxidoreductase (EC 1.2.1.47), encoded by HFBJIN_04055 or HFBJIN_10130 or HFBJIN_11770 or HFBJIN_13430 or HFBJIN_25270. KEGG R03283; MetaNetX MNXR108074.
- H2O + NAD + Protocatechuatealdehyde <=> 2 H+ + NADH + Homoprotocatechuate in the cytosol. 3,4-Dihydroxyphenylacetaldehyde:NAD+ oxidoreductase (EC 1.2.1.29), encoded by HFBJIN_04055 or HFBJIN_10130 or HFBJIN_11770 or HFBJIN_13430 or HFBJIN_25270. KEGG R03300; MetaNetX MNXR94831.
- H2O + NAD + 3-Oxo-2-methylpropanoate <=> 2 H+ + NADH + Methylmalonate in the cytosol. (S)-Methylmalonate semialdehyde:NAD+ oxidoreductase (EC 1.2.1.3, 1.1.1.70), encoded by HFBJIN_04055 or HFBJIN_10130 or HFBJIN_11770 or HFBJIN_13430 or HFBJIN_25270.
- H2O + NAD + Imidazole acetaldehyde <=> 2 H+ + NADH + 4-Imidazoleacetate in the cytosol. Imidazole acetaldehyde:NAD+ oxidoreductase (EC 1.2.1.3, 1.1.1.70), encoded by HFBJIN_04055 or HFBJIN_10130 or HFBJIN_11770 or HFBJIN_13430 or HFBJIN_25270. KEGG R04065; MetaNetX MNXR95745.
- H2O + NAD + 3alpha,7alpha-Dihydroxy-5beta-cholestan-26-al <=> 2 H+ + NADH + 3alpha,7alpha-Dihydroxy-5beta-cholestanate in the cytosol. 3alpha,7alpha-Dihydroxy-5beta-cholestan-26-al:NAD+ oxidoreductase (EC 1.2.1.3, 1.1.1.70), encoded by HFBJIN_04055 or HFBJIN_10130 or HFBJIN_11770 or HFBJIN_13430 or HFBJIN_25270. KEGG R04506; MetaNetX MNXR108934.
- H2O + NAD + 3,4-Dihydroxymandelaldehyde <=> 2 H+ + NADH + Dihydroxymandelic acid in the cytosol. 3,4-Dihydroxymandelaldehyde:NAD+ oxidoreductase (EC 1.2.1.5), encoded by HFBJIN_04055 or HFBJIN_10130 or HFBJIN_11770 or HFBJIN_13430 or HFBJIN_25270. KEGG R04882; MetaNetX MNXR109188.
- H2O + NAD + 3-Methoxy-4-hydroxyphenylglycolaldehyde <=> 2 H+ + NADH + Vanillylmandelic acid in the cytosol. 3-Methoxy-4-hydroxyphenylglycolaldehyde:NAD+ oxidoreductase (EC 1.2.1.5), encoded by HFBJIN_04055 or HFBJIN_10130 or HFBJIN_11770 or HFBJIN_13430 or HFBJIN_25270. KEGG R04891; MetaNetX MNXR109196.
- H2O + NAD + 5-Hydroxyindoleacetaldehyde <=> 2 H+ + NADH + 5-Hydroxyindoleacetate in the cytosol. 5-Hydroxyindoleacetaldehyde:NAD+ oxidoreductase (EC 1.2.1.3, 1.1.1.70), encoded by HFBJIN_04055 or HFBJIN_10130 or HFBJIN_11770 or HFBJIN_13430 or HFBJIN_25270. KEGG R04903; MetaNetX MNXR109205.
- H2O + NAD + N4-Acetylaminobutanal <=> 2 H+ + NADH + 4-Acetamidobutanoate in the cytosol. N4-Acetylaminobutanal:NAD+ oxidoreductase (EC 1.2.1.3, 1.1.1.70), encoded by HFBJIN_04055 or HFBJIN_10130 or HFBJIN_11770 or HFBJIN_13430 or HFBJIN_25270. KEGG R05050; MetaNetX MNXR101805.
- H2O + NAD + 2-Chloroethanal <=> 2 H+ + NADH + Chloroacetic acid in the cytosol. Chloroacetaldehyde:NAD+ oxidoreductase (EC 1.2.1.3, 1.1.1.70), encoded by HFBJIN_04055 or HFBJIN_10130 or HFBJIN_11770 or HFBJIN_13430 or HFBJIN_25270. KEGG R05286; MetaNetX MNXR109457.
- H2O + NAD + Perillaldehyde <=> 2 H+ + NADH + Perillic acid in the cytosol. Aldehyde:NAD+ oxidoreductase (EC 1.2.1.3, 1.1.1.70), encoded by HFBJIN_04055 or HFBJIN_10130 or HFBJIN_11770 or HFBJIN_13430 or HFBJIN_25270. KEGG R06366; MetaNetX MNXR110183.
- H2O + NAD + octanal <=> 2 H+ + NADH + octanoate in the cytosol. 1-octanal dehydrogenase (NAD+) (EC 1.2.1.3, 1.1.1.70), encoded by HFBJIN_04055 or HFBJIN_10130 or HFBJIN_11770 or HFBJIN_13430 or HFBJIN_25270. MetaNetX MNXR95760.
- H2O + NAD + 3-Butyn-1-al <=> 2 H+ + NADH + 3-Butynoate in the cytosol. 3-Butyn-1-al:NAD+ oxidoreductase (EC 1.2.1.3, 1.1.1.70), encoded by HFBJIN_04055 or HFBJIN_10130 or HFBJIN_11770 or HFBJIN_13430 or HFBJIN_25270.